One subsystem of AGORA2 Burkholderia cenocepacia AU 1054, a genome-scale metabolic model of Burkholderia cenocepacia AU 1054, version 2.01: 15 reactions and 41 genes.

1. R-3-R-3-Hydroxybutanoyloxy-butanoate hydroxybutanoylhydrolase
   (R)-3-((R)-3-Hydroxybutanoyloxy)butanoate + H2O ⇌ 2 (R)-3-hydroxybutyrate + H+  (cytosol)
   Genes: BCEN_RS01755

2. (R)-3-Hydroxybutanoate:NAD+ oxidoreductase, EC 1.1.1.30
   (R)-3-hydroxybutyrate + NAD+ ⇌ Acetoacetate + H+ + NADH  (cytosol)
   Genes: (BCEN_RS28930 or BCEN_RS24465 or BCEN_RS20030 or BCEN_RS25455) or (BLS50_RS25050 or BLS50_RS13670)

3. acyl-CoA dehydrogenase (hexanoyl-CoA), EC 1.3.8.1
   H+ + trans-Hex-2-enoyl-CoA + NADH ⇌ Hexanoyl-CoA (n-C6:0CoA) + NAD+  (cytosol)
   Genes: BCEN_RS32210 or BCEN_RS20630 or BCEN_RS15610

4. R R butanediol dehydrogenase, EC 1.1.1.4
   R R 2 3 Butanediol + NAD+ ⇌ (R)-Acetoin + H+ + NADH  (cytosol)
   Genes: BCEN_RS19120

5. acetoin dehydrogenase complex, EC 2.3.1.190
   (R)-Acetoin + CoA + NAD+ ⇌ Acetaldehyde + Acetyl-CoA + H+ + NADH  (cytosol)
   Genes: BCEN_RS30870 and unknown gene and BCEN_RS30865 and BCEN_RS30875

6. glutaryl-CoA dehydrogenase, EC 1.3.8.6
   FAD + glutaryl-CoA(5-) + H+ → crotonoyl-CoA(4-) + CO2 + FADH2  (cytosol)
   Genes: BCEN_RS01615

7. acyl-CoA dehydrogenase (butanoyl-CoA), EC 1.3.8.1
   crotonoyl-CoA(4-) + H+ + NADH ⇌ Butanoyl-CoA + NAD+  (cytosol)
   Genes: (BCEN_RS32210 or BCEN_RS15610 or BCEN_RS20630) or BCEN_RS16965

8. acyl-CoA dehydrogenase (butanoyl-CoA)
   Butanoyl-CoA + FAD → crotonoyl-CoA(4-) + FADH2  (cytosol)
   Genes: WP_011549434.1 or BLS50_RS27230 or BCEN_RS15610

9. Hydroxymethylglutaryl-CoA lyase, EC 4.1.3.4
   Hydroxymethylglutaryl-CoA → Acetoacetate + Acetyl-CoA  (cytosol)
   Genes: WP_011548956.1 or WP_011546364.1 or BCEN_RS05970 or WP_011545424.1 or BCEN_RS26645 or BCEN_RS11675 or BCEN_RS26640

10. malate decarboxylating oxidoreductase (decarboxylating), EC 1.1.1.83
   D-Malate + NAD+ → CO2 + NADH + Pyruvate  (cytosol)
   Genes: (BCEN_RS27340 or BCEN_RS23080 or BCEN_RS25485) and (BCEN_RS25485 or BCEN_RS23080 or BCEN_RS27340)

11. acetoacetyl-CoA reductase reversible
   Acetoacetyl-CoA + H+ + NADPH → (S)-3-hydroxybutanoyl-CoA(4-) + NADP+  (cytosol)
   Genes: (BCEN_RS16540 or BCEN_RS23485 or BLS50_RS28015 or WP_011548370.1 or BCEN_RS07680 or WP_011545746.1) or (WP_011548370.1 or BCEN_RS07680 or WP_011545746.1 or BCEN_RS16540 or BCEN_RS23485 or BLS50_RS28015)

12. (S)-3-Hydroxybutanoyl-coa[c] 3-epimerase, EC 5.1.2.3
   (S)-3-hydroxybutanoyl-CoA(4-) ⇌ (R)-3-hydroxybutanoyl-CoA(4-)  (cytosol)
   Genes: (BCEN_RS11285 or BCEN_RS30530) or (BCEN_RS30530 or BCEN_RS11285)

13. (S,S)-Butane-2,3-diol:NAD+ oxidoreductase, EC 1.1.1.76
   (S,S)-2,3-Butanediol + NAD+ ⇌ (S)-Acetoin + H+ + NADH  (cytosol)
   Genes: BCEN_RS19120

14. succinate-semialdehyde dehydrogenase (NAD), reversible, EC 1.2.1.16, 1.2.1.24
   H2O + NAD+ + Succinic semialdehyde ⇌ 2 H+ + NADH + Succinate  (cytosol)
   Genes: BCEN_RS12115 or (WP_011545213.1 or WP_011548016.1 or WP_011694729.1 or WP_011694807.1)

15. succinate-semialdehyde dehydrogenase (NADP), reversible, EC 1.2.1.16
   H2O + NADP+ + Succinic semialdehyde ⇌ 2 H+ + NADPH + Succinate  (cytosol)
   Genes: BCEN_RS12115

Genes: BCEN_RS01755, BCEN_RS11285, BCEN_RS30530, BCEN_RS32210, BCEN_RS15610, BCEN_RS20630, BCEN_RS16965, WP_011549434.1, BLS50_RS27230, BCEN_RS30870, BCEN_RS30865, BCEN_RS30875, BCEN_RS28930, BCEN_RS24465, BCEN_RS20030, BCEN_RS25455, BLS50_RS25050, BLS50_RS13670, BCEN_RS19120, BCEN_RS01615, WP_011548956.1, WP_011546364.1, BCEN_RS05970, WP_011545424.1, BCEN_RS26645, BCEN_RS11675, BCEN_RS26640, BCEN_RS27340, BCEN_RS23080, BCEN_RS25485, BCEN_RS16540, BCEN_RS23485, BLS50_RS28015, WP_011548370.1, BCEN_RS07680, WP_011545746.1, BCEN_RS12115, WP_011545213.1, WP_011548016.1, WP_011694729.1, WP_011694807.1

Subsystem: Butanoate metabolism